Pathway: RNA degradation - Porphyrobacter sp. YT40
KEGG pathway pot03018
Organism: Porphyrobacter sp. YT40 (Prokaryotes > Bacteria > Alphaproteobacteria > Porphyrobacter)
Projected from a reference pathway through KEGG orthologs, so not all of it need apply to this organism.
Class: Genetic Information Processing > Folding, sorting and degradation

[Genes]
* E2E27_10540: RNA pyrophosphohydrolase [K08311; EC 3.6.1.-]
* E2E27_10815: ribonuclease E/G [K08300; EC 3.1.26.12]
* E2E27_12265: phosphopyruvate hydratase [K01689; EC 4.2.1.11]
* pnp (E2E27_07965): polyribonucleotide nucleotidyltransferase [K00962; EC 2.7.7.8]
* E2E27_13240: DEAD/DEAH box helicase [K11927; EC 5.6.2.7]
* rnr (E2E27_11330): ribonuclease R [K12573; EC 3.1.13.1]
* E2E27_16205: DEAD/DEAH box helicase [K05592; EC 5.6.2.7]
* recQ (E2E27_00170): DNA helicase RecQ [K03654; EC 5.6.2.4]
* rho (E2E27_03200): transcription termination factor Rho [K03628]
* E2E27_10965: ribonuclease J [K12574; EC 3.1.-.-]
* E2E27_07380: Hsp70 family protein [K04043]
* dnaK (E2E27_11395): molecular chaperone DnaK [K04043]
* groL (E2E27_04310): chaperonin GroEL [K04077; EC 5.6.1.7]
* E2E27_11230: RNA chaperone Hfq [K03666]
* E2E27_07650: RNA degradosome polyphosphate kinase [K00937; EC 2.7.4.1]
* ppk2 (E2E27_01900): polyphosphate kinase 2 [K22468; EC 2.7.4.34]
* E2E27_14945: CCA tRNA nucleotidyltransferase [K00970; EC 2.7.7.19]
